Transport, extracellular in Escherichia fergusonii ATCC 35469
Subsystem of Escherichia fergusonii ATCC 35469 (cgj-tang/MAMBO_MCMC_run), a genome-scale metabolic model of Escherichia fergusonii ATCC 35469. It holds 124 reactions and 99 genes.
The model file names no subsystems; reactions are grouped by the subsystem or pathway that their identifiers have in BiGG, VMH, KEGG or MetaCyc, so a group may be only a fragment of its pathway.

- meso-2,6-Diaminoheptanedioate [extracellular] + H+ [extracellular] <-> meso-2,6-Diaminoheptanedioate [cytosol] + H+ [cytosol]. meso-2,6-Diaminoheptanedioate transport via proton symport, reversible, no gene assigned.
- 2-Hydroxyphenylacetate [extracellular] + H+ [extracellular] <-> 2-Hydroxyphenylacetate [cytosol] + H+ [cytosol]. 2-Hydroxyphenylacetate transport in via proton symport reversible, no gene assigned.
- 3-Hydroxyphenylacetate [extracellular] + H+ [extracellular] <-> 3-Hydroxyphenylacetate [cytosol] + H+ [cytosol]. 3-Hydroxyphenylacetate transport in via proton symport reversible, no gene assigned.
- (3,4-dihydroxyphenyl)acetate [extracellular] + H+ [extracellular] <-> (3,4-dihydroxyphenyl)acetate [cytosol] + H+ [cytosol]. (3,4-dihydroxyphenyl)acetate transport in via proton symport reversible, no gene assigned.
- 3-methyl-2-oxopentanoate [extracellular] + H+ [extracellular] <-> 3-methyl-2-oxopentanoate [cytosol] + H+ [cytosol]. 3-Methyl-2-oxopentanoate transport via proton symport reversible, no gene assigned.
- 4-Aminobenzoate [extracellular] + H+ [extracellular] -> 4-Aminobenzoate [cytosol] + H+ [cytosol]. 4-aminobenzoic acid transport via proton symport, no gene assigned.
- 4-hydroxybenzoate [extracellular] + H+ [extracellular] <-> 4-hydroxybenzoate [cytosol] + H+ [cytosol]. 4-Hydroxybenzoate transport via proton symport, no gene assigned.
- (4-hydroxyphenyl)acetaldehyde [extracellular] + H+ [extracellular] <-> (4-hydroxyphenyl)acetaldehyde [cytosol] + H+ [cytosol]. (4-hydroxyphenyl)acetaldehyde transport in via proton symport reversible, no gene assigned.
- 4-Aminobutanoate [extracellular] + H+ [extracellular] -> 4-Aminobutanoate [cytosol] + H+ [cytosol]. 4-aminobutyrate reversible transport in via proton symport, irreversible, encoded by g.2499.peg.3074 [g71].
- acetoacetate [extracellular] + H+ [extracellular] <-> acetoacetate [cytosol] + H+ [cytosol]. acetoacetate transport via proton symport (EC 2.3.1.9), encoded by g.2499.peg.4070 [g80].
- acetaldehyde [extracellular] <-> acetaldehyde [cytosol]. acetaldehyde reversible transport, no gene assigned.
- acetate [extracellular] <-> acetate [cytosol]. acetate transporter, no gene assigned.
- Adenosine [extracellular] + H+ [extracellular] <-> Adenosine [cytosol] + H+ [cytosol]. adenosine transport CNT3, encoded by g.2499.peg.4053 [g129] or g.2499.peg.2358 [g130].
- 2-Oxoglutarate [extracellular] + H+ [extracellular] <-> 2-Oxoglutarate [cytosol] + H+ [cytosol]. 2-oxoglutarate reversible transport via symport, encoded by g.2499.peg.2911 [g160] or g.2499.peg.3400 [g161].
- L-alanyl-L-aspartate [extracellular] + ATP [cytosol] + H2O [cytosol] -> ADP [cytosol] + L-alanyl-L-aspartate [cytosol] + H+ [cytosol] + phosphate [cytosol]. L-alanyl-L-aspartate transport via ABC system, encoded by g.2499.peg.654 [g168] or g.2499.peg.1066 [g169] or g.2499.peg.862 [g170] or g.2499.peg.777 [g171] or g.2499.peg.2740 [g172] or g.2499.peg.4351 [g173] or g.2499.peg.526 [g174] or g.2499.peg.1254 [g175].
- L-alanyl-L-glutamine [extracellular] + ATP [cytosol] + H2O [cytosol] -> ADP [cytosol] + L-alanyl-L-glutamine [cytosol] + H+ [cytosol] + phosphate [cytosol]. L-alanyl-L-glutamine transport via ABC system, encoded by g.2499.peg.654 [g168] or g.2499.peg.862 [g170] or g.2499.peg.1066 [g169] or g.2499.peg.777 [g171] or g.2499.peg.4351 [g173] or g.2499.peg.2740 [g172] or g.2499.peg.526 [g174] or g.2499.peg.1254 [g175].
- L-alanyl-L-glutamate [extracellular] + ATP [cytosol] + H2O [cytosol] -> ADP [cytosol] + L-alanyl-L-glutamate [cytosol] + H+ [cytosol] + phosphate [cytosol]. L-alanyl-L-glutamate transport via ABC system, encoded by g.2499.peg.654 [g168] or g.2499.peg.1066 [g169] or g.2499.peg.862 [g170] or g.2499.peg.777 [g171] or g.2499.peg.4351 [g173] or g.2499.peg.2740 [g172] or g.2499.peg.1254 [g175] or g.2499.peg.526 [g174].
- L-alanylglycine [extracellular] + ATP [cytosol] + H2O [cytosol] -> ADP [cytosol] + L-alanylglycine [cytosol] + H+ [cytosol] + phosphate [cytosol]. L-alanylglycine transport via ABC system, encoded by g.2499.peg.654 [g168] or g.2499.peg.862 [g170] or g.2499.peg.1066 [g169] or g.2499.peg.777 [g171] or g.2499.peg.2740 [g172] or g.2499.peg.4351 [g173] or g.2499.peg.526 [g174] or g.2499.peg.1254 [g175].
- L-alanyl-L-histidine [extracellular] + ATP [cytosol] + H2O [cytosol] -> ADP [cytosol] + L-alanyl-L-histidine [cytosol] + H+ [cytosol] + phosphate [cytosol]. L-alanyl-L-histidine transport via ABC system, encoded by g.2499.peg.654 [g168] or g.2499.peg.862 [g170] or g.2499.peg.1066 [g169] or g.2499.peg.777 [g171] or g.2499.peg.4351 [g173] or g.2499.peg.2740 [g172] or g.2499.peg.526 [g174] or g.2499.peg.1254 [g175].
- L-alanyl-L-leucine [extracellular] + ATP [cytosol] + H2O [cytosol] -> ADP [cytosol] + L-alanyl-L-leucine [cytosol] + H+ [cytosol] + phosphate [cytosol]. L-alanyl-L-leucine transport via ABC system, encoded by g.2499.peg.654 [g168] or g.2499.peg.1066 [g169] or g.2499.peg.862 [g170] or g.2499.peg.777 [g171] or g.2499.peg.2740 [g172] or g.2499.peg.4351 [g173] or g.2499.peg.1254 [g175] or g.2499.peg.526 [g174].
- L-alanyl-L-threonine [extracellular] + ATP [cytosol] + H2O [cytosol] -> ADP [cytosol] + L-alanyl-L-threonine [cytosol] + H+ [cytosol] + phosphate [cytosol]. L-alanyl-L-threonine transport via ABC system, encoded by g.2499.peg.654 [g168] or g.2499.peg.862 [g170] or g.2499.peg.1066 [g169] or g.2499.peg.777 [g171] or g.2499.peg.4351 [g173] or g.2499.peg.2740 [g172] or g.2499.peg.526 [g174] or g.2499.peg.1254 [g175].
- L-alanine [extracellular] + H+ [extracellular] <-> L-alanine [cytosol] + H+ [cytosol]. L-alanine reversible transport via proton symport, encoded by g.2499.peg.4101 [g179].
- L-argininium(1+) [extracellular] + H+ [extracellular] -> L-argininium(1+) [cytosol] + H+ [cytosol]. L arginine transport in via proton symport, no gene assigned.
- L-argininium(1+) [extracellular] + Ornithine [cytosol] <-> L-argininium(1+) [cytosol] + Ornithine [extracellular]. Y+LAT2 Utilized transport, encoded by g.2499.peg.3903 [g1233] or g.2499.peg.593 [g1234].
- Ornithine [cytosol] + Putrescine [extracellular] <-> Ornithine [extracellular] + Putrescine [cytosol]. putrescine/ornithine antiporter, encoded by g.2499.peg.1178 [g937].
- arsenite [extracellular] <-> arsenite [cytosol]. arsenite transport via diffusion, encoded by g.2499.peg.2298 [g222].
- L-aspartate(1-) [extracellular] + H+ [extracellular] -> L-aspartate(1-) [cytosol] + H+ [cytosol]. L-aspartate transport in via proton symport, encoded by g.2499.peg.3765 [g243] and Unknown [g33].
- L-aspartate(1-) [extracellular] + 3 H+ [extracellular] -> L-aspartate(1-) [cytosol] + 3 H+ [cytosol]. L-asparate transport via proton symport (3 H), encoded by g.2499.peg.3676 [g244] and g.2499.peg.3316 [g245].
- ATP [cytosol] + butanesulfonate [extracellular] + H2O [cytosol] -> ADP [cytosol] + butanesulfonate [cytosol] + H+ [cytosol] + phosphate [cytosol]. butanesulfonate transport via ABC system, encoded by g.2499.peg.859 [g265] and g.2499.peg.246 [g266] and g.2499.peg.629 [g267].
- butyrate [extracellular] + H+ [extracellular] -> butyrate [cytosol] + H+ [cytosol]. Butyrate transport via proton symport, encoded by g.2499.peg.4070 [g80].
- 1,5-Diaminopentane [cytosol] + H+ [extracellular] + L-lysinium(1+) [extracellular] <-> 1,5-Diaminopentane [extracellular] + H+ [cytosol] + L-lysinium(1+) [cytosol]. Lysine/Cadaverine antiporter, encoded by g.2499.peg.653 [g271].
- H+ [extracellular] + L-lysinium(1+) [extracellular] <-> H+ [cytosol] + L-lysinium(1+) [cytosol]. L-lysine reversible transport via proton symport, encoded by g.2499.peg.1783 [g710].
- calcium(2+) [extracellular] + H+ [cytosol] -> calcium(2+) [cytosol] + H+ [extracellular]. Calcium transport via proton antiport, irreversible, encoded by g.2499.peg.213 [g273].
- ATP [cytosol] + Cob(I)alamin [extracellular] + H2O [cytosol] -> ADP [cytosol] + Cob(I)alamin [cytosol] + H+ [cytosol] + phosphate [cytosol]. Cob(1)alamin transport via ABC system (EC 3.6.3.33), encoded by g.2499.peg.439 [g138] and g.2499.peg.2462 [g275] and g.2499.peg.585 [g137] and g.2499.peg.775 [g139].
- ATP [cytosol] + L-cysteinylglycine [extracellular] + H2O [cytosol] -> ADP [cytosol] + L-cysteinylglycine [cytosol] + H+ [cytosol] + phosphate [cytosol]. L-cysteinylglycine transport via ABC system, encoded by g.2499.peg.654 [g168] or g.2499.peg.862 [g170] or g.2499.peg.1066 [g169] or g.2499.peg.777 [g171] or g.2499.peg.4351 [g173] or g.2499.peg.2740 [g172] or g.2499.peg.526 [g174] or g.2499.peg.1254 [g175].
- Choline [extracellular] + H+ [extracellular] <-> Choline [cytosol] + H+ [cytosol]. choline transport via proton symport, reversible, no gene assigned.
- CO2 [extracellular] <-> CO2 [cytosol]. CO2 transporter via diffusion, encoded by Unknown [g33].
- L-Carnitine [extracellular] + gamma-butyrobetaine [cytosol] <-> L-Carnitine [cytosol] + gamma-butyrobetaine [extracellular]. Carnitine/butyrobetaine antiporter, encoded by g.2499.peg.3291 [g315].
- cytosine [extracellular] + H+ [extracellular] <-> cytosine [cytosol] + H+ [cytosol]. cytosine transport inout via proton symporter, encoded by Unknown [g33] and g.2499.peg.1067 [g318].
- L-cysteine [extracellular] + H+ [extracellular] <-> L-cysteine [cytosol] + H+ [cytosol]. L-cysteine reversible transport via proton symport, no gene assigned.
- Cytidine [extracellular] + Sodium [extracellular] -> Cytidine [cytosol] + Sodium [cytosol]. cytidine transport in via sodium symport, encoded by g.2499.peg.1689 [g337].
- 2-deoxyadenosine [extracellular] + H+ [extracellular] <-> 2-deoxyadenosine [cytosol] + H+ [cytosol]. deoxyadenosine transport in via proton symport reversible, encoded by g.2499.peg.4053 [g129] and g.2499.peg.2358 [g130].
- Deoxycytidine [extracellular] + H+ [extracellular] <-> Deoxycytidine [cytosol] + H+ [cytosol]. deoxycytidine transport in via proton symport reversible, encoded by g.2499.peg.4053 [g129] or g.2499.peg.2358 [g130].
- Deoxyguanosine [extracellular] + H+ [extracellular] -> Deoxyguanosine [cytosol] + H+ [cytosol]. deoxyguanosine transport in via proton symport, encoded by g.2499.peg.4053 [g129] or g.2499.peg.2358 [g130].
- Deoxyinosine [extracellular] + H+ [extracellular] -> Deoxyinosine [cytosol] + H+ [cytosol]. deoxyinosine transport in via proton symport, encoded by g.2499.peg.4053 [g129] or g.2499.peg.2358 [g130].
- ATP [cytosol] + 2-deoxy-D-ribose [extracellular] + H2O [cytosol] -> ADP [cytosol] + 2-deoxy-D-ribose [cytosol] + H+ [cytosol] + phosphate [cytosol]. Deoxyribose transport via ABC system, encoded by (g.2499.peg.3644 [g401] or g.2499.peg.1308 [g402] or g.2499.peg.2853 [g403]) and (g.2499.peg.3625 [g404] or g.2499.peg.2961 [g405] or g.2499.peg.1189 [g406]) and g.2499.peg.3124 [g407] and (g.2499.peg.3953 [g408] or g.2499.peg.2184 [g409] or g.2499.peg.1350 [g410]).
- H+ [extracellular] + D-serine [extracellular] <-> H+ [cytosol] + D-serine [cytosol]. d_Serine transport via proton symport, encoded by g.2499.peg.3419 [g341].
- Deoxyuridine [extracellular] + H+ [extracellular] -> Deoxyuridine [cytosol] + H+ [cytosol]. deoxyuridine transport in via proton symport, encoded by g.2499.peg.4053 [g129] or g.2499.peg.2358 [g130].
- H+ [extracellular] + (R)-lactate [extracellular] <-> H+ [cytosol] + (R)-lactate [cytosol]. D-lactate transport via proton symport, no gene assigned.
- etha [extracellular] + H+ [extracellular] -> etha [cytosol] + H+ [cytosol]. Ethanolamine transport in via proton symport, encoded by g.2499.peg.4241 [g441].
- ATP [cytosol] + ethanesulfonate [extracellular] + H2O [cytosol] -> ADP [cytosol] + ethanesulfonate [cytosol] + H+ [cytosol] + phosphate [cytosol]. ethanesulfonate transport via ABC system, encoded by g.2499.peg.859 [g265] and g.2499.peg.246 [g266] and g.2499.peg.629 [g267].
- ethanol [extracellular] <-> ethanol [cytosol]. ethanol reversible transport (EC 2.8.2.4), no gene assigned.
- L-Fucose 1-phosphate [extracellular] + 2 phosphate [cytosol] <-> L-Fucose 1-phosphate [cytosol] + 2 phosphate [extracellular]. Fucose 1-phosphate transport via phosphate antiport, encoded by g.2499.peg.3048 [g442].
- Fe3+ [extracellular] -> Fe3+ [cytosol]. iron III transport, encoded by g.2499.peg.251 [g465] and g.2499.peg.1 [g466].
- Formate [extracellular] + H+ [extracellular] <-> Formate [cytosol] + H+ [cytosol]. formate transport in via proton symport, encoded by g.2499.peg.329 [g474].
- D-Galactose [extracellular] + 2 H+ [extracellular] <-> D-Galactose [cytosol] + 2 H+ [cytosol]. D-galactose transport  via proton symport (EC 2.4.1.92), encoded by g.2499.peg.1296 [g207].
- glycolaldehyde [extracellular] <-> glycolaldehyde [cytosol]. Glycoaldehydye reversible transport, no gene assigned.
- L-glutamine [extracellular] + H+ [extracellular] <-> L-glutamine [cytosol] + H+ [cytosol]. L-glutamine reversible transport via proton symport, no gene assigned.
- ATP [cytosol] + Glycyl-L-asparagine [extracellular] + H2O [cytosol] -> ADP [cytosol] + Glycyl-L-asparagine [cytosol] + H+ [cytosol] + phosphate [cytosol]. Glycyl-L-asparagine transport via ABC system, encoded by g.2499.peg.654 [g168] or g.2499.peg.1066 [g169] or g.2499.peg.862 [g170] or g.2499.peg.777 [g171] or g.2499.peg.4351 [g173] or g.2499.peg.2740 [g172] or g.2499.peg.526 [g174] or g.2499.peg.1254 [g175].
- ATP [cytosol] + Glycyl-L-aspartate [extracellular] + H2O [cytosol] -> ADP [cytosol] + Glycyl-L-aspartate [cytosol] + H+ [cytosol] + phosphate [cytosol]. Glycyl-L-aspartate transport via ABC system, encoded by g.2499.peg.654 [g168] or g.2499.peg.862 [g170] or g.2499.peg.1066 [g169] or g.2499.peg.777 [g171] or g.2499.peg.4351 [g173] or g.2499.peg.2740 [g172] or g.2499.peg.1254 [g175] or g.2499.peg.526 [g174].
- Glycerol 3-phosphate [extracellular] + H+ [extracellular] <-> Glycerol 3-phosphate [cytosol] + H+ [cytosol]. glycerol-3-phosphate transport in via proton symport, encoded by g.2499.peg.4036 [g585].
- Glycerol [cytosol] <-> Glycerol [extracellular]. glycerol transport via channel (EC 1.1.3.15), encoded by g.2499.peg.2483 [g590].
- ATP [cytosol] + Glycyl-L-glutamine [extracellular] + H2O [cytosol] -> ADP [cytosol] + Glycyl-L-glutamine [cytosol] + H+ [cytosol] + phosphate [cytosol]. Glycyl-L-glutamine transport via ABC system, encoded by g.2499.peg.654 [g168] or g.2499.peg.1066 [g169] or g.2499.peg.862 [g170] or g.2499.peg.777 [g171] or g.2499.peg.4351 [g173] or g.2499.peg.2740 [g172] or g.2499.peg.526 [g174] or g.2499.peg.1254 [g175].
- ATP [cytosol] + Glycyl-L-glutamate [extracellular] + H2O [cytosol] -> ADP [cytosol] + Glycyl-L-glutamate [cytosol] + H+ [cytosol] + phosphate [cytosol]. Glycyl-L-glutamate transport via ABC system, encoded by g.2499.peg.654 [g168] or g.2499.peg.1066 [g169] or g.2499.peg.862 [g170] or g.2499.peg.777 [g171] or g.2499.peg.2740 [g172] or g.2499.peg.4351 [g173] or g.2499.peg.1254 [g175] or g.2499.peg.526 [g174].
- Glycylleucine [extracellular] + H+ [extracellular] -> Glycylleucine [cytosol] + H+ [cytosol]. transport of Glycylleucine by the apical PEPT1 amino acid transporters across the brush border cells of the enterocytes of the intestine and renal cells, encoded by g.2499.peg.654 [g168] or g.2499.peg.862 [g170] or g.2499.peg.1066 [g169] or g.2499.peg.777 [g171] or g.2499.peg.4351 [g173] or g.2499.peg.2740 [g172] or g.2499.peg.526 [g174] or g.2499.peg.1254 [g175].
- Glycylleucine + H2O <-> Glycine + L-leucine in the cytosol. hydrolysis of Glycylleucine in the small intestine for cellular uptake (EC 3.4.11.2), encoded by g.2499.peg.1727 [g162] or g.2499.peg.3859 [g163] or g.2499.peg.4306 [g164] or g.2499.peg.7 [g165] or g.2499.peg.1003 [g166] or g.2499.peg.3115 [g167].
- Glycylproline + H2O <-> Glycine + L-proline in the cytosol. hydrolysis of Prolylglycine in the small intestine for cellular uptake (EC 3.4.13.18), encoded by g.2499.peg.1727 [g162] or g.2499.peg.3859 [g163] or g.2499.peg.4306 [g164] or g.2499.peg.7 [g165] or g.2499.peg.1003 [g166] or g.2499.peg.3115 [g167].
- Glycine [extracellular] + H+ [extracellular] <-> Glycine [cytosol] + H+ [cytosol]. glycine reversible transport via proton symport, encoded by g.2499.peg.3419 [g341] or g.2499.peg.4101 [g179].
- L-proline [extracellular] <-> L-proline [cytosol]. transport of proline via PAT4, encoded by g.2499.peg.3895 [g928].
- ATP [cytosol] + Glycyl-L-methionine [extracellular] + H2O [cytosol] -> ADP [cytosol] + Glycyl-L-methionine [cytosol] + H+ [cytosol] + phosphate [cytosol]. Glycyl-L-methionine transport via ABC system, encoded by g.2499.peg.654 [g168] or g.2499.peg.862 [g170] or g.2499.peg.1066 [g169] or g.2499.peg.777 [g171] or g.2499.peg.4351 [g173] or g.2499.peg.2740 [g172] or g.2499.peg.1254 [g175] or g.2499.peg.526 [g174].
- ATP [cytosol] + Glycylphenylalanine [extracellular] + H2O [cytosol] -> ADP [cytosol] + Glycylphenylalanine [cytosol] + H+ [cytosol] + phosphate [cytosol]. Glycyl-L-phenylalanine transport via ABC system, encoded by g.2499.peg.654 [g168] or g.2499.peg.1066 [g169] or g.2499.peg.862 [g170] or g.2499.peg.777 [g171] or g.2499.peg.4351 [g173] or g.2499.peg.2740 [g172] or g.2499.peg.1254 [g175] or g.2499.peg.526 [g174].
- ATP [cytosol] + Glycylproline [extracellular] + H2O [cytosol] -> ADP [cytosol] + Glycylproline [cytosol] + H+ [cytosol] + phosphate [cytosol]. Glycyl-L-proline transport via ABC system, encoded by g.2499.peg.654 [g168] or g.2499.peg.862 [g170] or g.2499.peg.1066 [g169] or g.2499.peg.777 [g171] or g.2499.peg.4351 [g173] or g.2499.peg.2740 [g172] or g.2499.peg.526 [g174] or g.2499.peg.1254 [g175].
- Guanosine [extracellular] + H+ [extracellular] <-> Guanosine [cytosol] + H+ [cytosol]. guanosine transport in via proton symport reversible, encoded by g.2499.peg.2358 [g130].
- Reduced glutathione [extracellular] -> Reduced glutathione [cytosol]. glutathione transport, no gene assigned.
- Guanine [extracellular] + H+ [extracellular] -> Guanine [cytosol] + H+ [cytosol]. guanine transport in via proton symport, no gene assigned.
- H2O [extracellular] <-> H2O [cytosol]. H2O transport via diffusion, encoded by Unknown [g33].
- Hydrogen sulfide [extracellular] <-> Hydrogen sulfide [cytosol]. h2s transport (diffusion), no gene assigned.
- ATP [cytosol] + H2O [cytosol] + Hg2+ [cytosol] -> ADP [cytosol] + H+ [cytosol] + Hg2+ [extracellular] + phosphate [cytosol]. Mercury (Hg+2) ABC transporter, encoded by g.2499.peg.2996 [g287] or g.2499.peg.3645 [g286].
- Hypoxanthine [extracellular] -> Hypoxanthine [cytosol]. Hypoxanthine transport irreversible, encoded by g.2499.peg.3924 [g662].
- H+ [extracellular] + Indole [extracellular] <-> H+ [cytosol] + Indole [cytosol]. Indole transport via proton symport, reversible, no gene assigned.
- ATP [cytosol] + H2O [cytosol] + Isethionic acid [extracellular] -> ADP [cytosol] + H+ [cytosol] + Isethionic acid [cytosol] + phosphate [cytosol]. isethionate transport via ABC system, encoded by g.2499.peg.246 [g266] and g.2499.peg.859 [g265] and g.2499.peg.629 [g267].
- H+ [extracellular] + (S)-lactate [extracellular] <-> H+ [cytosol] + (S)-lactate [cytosol]. L-lactate reversible transport via proton symport, encoded by g.2499.peg.2282 [g711].
- (S)-malate(2-) [extracellular] + Sodium [extracellular] <-> (S)-malate(2-) [cytosol] + Sodium [cytosol]. na1[c]/malate symporter, encoded by g.2499.peg.2911 [g160].
- Malonate [extracellular] + Sodium [extracellular] <-> Malonate [cytosol] + Sodium [cytosol]. Transport of malonate [extraorganism-cytosol](secondary symport), encoded by g.2499.peg.2318 [g720] and Unknown [g33].
- H+ [extracellular] + (S)-malate(2-) [extracellular] -> H+ [cytosol] + (S)-malate(2-) [cytosol]. L malate transport in via proton symport, encoded by g.2499.peg.2911 [g160].
- D-Mannose 6-phosphate [extracellular] + 2 phosphate [cytosol] -> D-Mannose 6-phosphate [cytosol] + 2 phosphate [extracellular]. Mannose-6-phosphate transport via phosphate antiport, encoded by g.2499.peg.3048 [g442].
- ATP [cytosol] + H2O [cytosol] + L-methionyl-L-alanine [extracellular] -> ADP [cytosol] + H+ [cytosol] + L-methionyl-L-alanine [cytosol] + phosphate [cytosol]. L-methionyl-L-alanine transport via ABC system, encoded by g.2499.peg.654 [g168] or g.2499.peg.862 [g170] or g.2499.peg.1066 [g169] or g.2499.peg.777 [g171] or g.2499.peg.2740 [g172] or g.2499.peg.4351 [g173] or g.2499.peg.1254 [g175] or g.2499.peg.526 [g174].
- H+ [cytosol] + Nicotinate [cytosol] <-> H+ [extracellular] + Nicotinate [extracellular]. Nicotinic acid transport by proton symport reversible, no gene assigned.
- H+ [extracellular] + Sodium [cytosol] -> H+ [cytosol] + Sodium [extracellular]. sodium transport out via proton antiport, encoded by g.2499.peg.327 [g791] or g.2499.peg.476 [g792] or (g.2499.peg.476 [g792] and Unknown [g33]).
- Ammonium [extracellular] <-> Ammonium [cytosol]. NH4tb (EC 3.2.1.18), encoded by g.2499.peg.1240 [g796].
- NMN [extracellular] -> NMN [cytosol]. NMN permease, encoded by g.2499.peg.1215 [g800] or g.2499.peg.3549 [g801].
- O2 [extracellular] <-> O2 [cytosol]. o2 transport (diffusion) (EC 3.1.3.5), encoded by Unknown [g33].
- ATP [cytosol] + H2O [cytosol] + Lead [cytosol] -> ADP [cytosol] + H+ [cytosol] + Lead [extracellular] + phosphate [cytosol]. Lead (Pb+2) ABC transporter, encoded by g.2499.peg.2996 [g287] or g.2499.peg.3645 [g286].
- H+ [extracellular] + phosphate [extracellular] <-> H+ [cytosol] + phosphate [cytosol]. PIt6b (EC 3.2.1.18), encoded by g.2499.peg.2930 [g900].
- 3 Sodium [extracellular] + phosphate [extracellular] -> 3 Sodium [cytosol] + phosphate [cytosol]. PIt7ir, encoded by g.2499.peg.3923 [g901].
- Sodium [extracellular] + (R)-Pantothenate [extracellular] -> Sodium [cytosol] + (R)-Pantothenate [cytosol]. Pantothenate sodium symporter, encoded by g.2499.peg.2785 [g905] or g.2499.peg.2651 [g906].
- H+ [extracellular] + propionate [extracellular] -> H+ [cytosol] + propionate [cytosol]. propionate transport in via proton symport irreversible, no gene assigned.
- H+ [cytosol] + Diphosphate [cytosol] -> H+ [extracellular] + Diphosphate [extracellular]. Diphosphate export via proton symport, encoded by g.2499.peg.2930 [g900].
- H+ [extracellular] + L-proline [extracellular] -> H+ [cytosol] + L-proline [cytosol]. L proline transport in via proton symport, encoded by g.2499.peg.3895 [g928].
- Sodium [extracellular] + L-proline [extracellular] -> Sodium [cytosol] + L-proline [cytosol]. Na+/Proline-L symporter (EC 1.5.99.8), encoded by g.2499.peg.219 [g929].
- H+ [extracellular] + Putrescine [extracellular] -> H+ [cytosol] + Putrescine [cytosol]. putrescine transport in via proton symport, encoded by g.2499.peg.1178 [g937].
- ATP [cytosol] + H2O [cytosol] + Pyridoxamine [extracellular] -> ADP [cytosol] + H+ [cytosol] + phosphate [cytosol] + Pyridoxamine [cytosol]. Pyridoxamine transport via ECF transporter, no gene assigned.
- ATP [cytosol] + H2O [cytosol] + Pyridoxine [extracellular] -> ADP [cytosol] + H+ [cytosol] + phosphate [cytosol] + Pyridoxine [cytosol]. Pyridoxine transport via ECF transporter, no gene assigned.
- ATP [cytosol] + H2O [cytosol] + Pyridoxal [extracellular] -> ADP [cytosol] + H+ [cytosol] + phosphate [cytosol] + Pyridoxal [cytosol]. Pyridoxal transport via ECF transporter, no gene assigned.
- ATP [cytosol] + H2O [cytosol] + D-ribose [cytosol] -> ADP [cytosol] + H+ [cytosol] + phosphate [cytosol] + D-ribose [extracellular]. D-ribose transport out via ABC system, encoded by (g.2499.peg.3625 [g404] or g.2499.peg.2961 [g405] or g.2499.peg.1189 [g406]) and (g.2499.peg.3644 [g401] or g.2499.peg.1308 [g402] or g.2499.peg.2853 [g403]) and (g.2499.peg.3953 [g408] or g.2499.peg.2184 [g409] or g.2499.peg.1350 [g410]) and g.2499.peg.3124 [g407].
- H+ [extracellular] + L-Rhamnose [extracellular] <-> H+ [cytosol] + L-Rhamnose [cytosol]. L-rhamnose transport via proton symport, encoded by g.2499.peg.3231 [g970].
- ATP [cytosol] + H2O [cytosol] + sulfoacetate [extracellular] -> ADP [cytosol] + H+ [cytosol] + phosphate [cytosol] + sulfoacetate [cytosol]. sulfoacetate transport via ABC system, encoded by g.2499.peg.629 [g267] and g.2499.peg.246 [g266] and g.2499.peg.859 [g265].
- H+ [extracellular] + Thymidine [extracellular] <-> H+ [cytosol] + Thymidine [cytosol]. thymidine transport in via proton symport reversible, encoded by g.2499.peg.4053 [g129] or g.2499.peg.2358 [g130].
- Sodium [extracellular] + Thymidine [extracellular] -> Sodium [cytosol] + Thymidine [cytosol]. thymidine transport in via sodium symport (EC 2.3.1.21), encoded by g.2499.peg.1689 [g337].
- H+ [extracellular] + trimethylamine [extracellular] <-> H+ [cytosol] + trimethylamine [cytosol]. Trimethylamine transport via proton symport, reversible, no gene assigned.
- H+ [extracellular] + tyraminium [extracellular] <-> H+ [cytosol] + tyraminium [cytosol]. Tyramine transport in via proton symport reversible, no gene assigned.
- H+ [extracellular] + uracil [extracellular] <-> H+ [cytosol] + uracil [cytosol]. uracil transport in via proton symport reversible, encoded by g.2499.peg.3961 [g1115].
- H+ [extracellular] + Uridine [extracellular] -> H+ [cytosol] + Uridine [cytosol]. uridine transport in via proton symport, encoded by g.2499.peg.4053 [g129] or g.2499.peg.2358 [g130].
- Sodium [extracellular] + Uridine [extracellular] -> Sodium [cytosol] + Uridine [cytosol]. uridine transport in via sodium symport (EC 2.7.4.14), encoded by g.2499.peg.1689 [g337].
- H+ [extracellular] + xanthosine [extracellular] <-> H+ [cytosol] + xanthosine [cytosol]. Xanthosine transport via proton symport (periplasm), encoded by g.2499.peg.4315 [g1118].
- aldehydo-D-xylose [extracellular] <-> aldehydo-D-xylose [cytosol]. D-xylose reversible transport (EC 1.1.1.204), encoded by g.2499.peg.1296 [g207] or g.2499.peg.3740 [g1121] or (Unknown [g33] and g.2499.peg.3113 [g1122]).
- L-glutamate(1-) [extracellular] + Sodium [extracellular] -> L-glutamate(1-) [cytosol] + Sodium [cytosol]. Major Facilitator(MFS) TCDB:2.A.18.6.3, encoded by g.2499.peg.3976 [g1231] or g.2499.peg.3204 [g1232].
- Chloride [extracellular] <-> Chloride [cytosol]. Major Facilitator(MFS) TCDB:2.A.1.14.6, encoded by g.2499.peg.4349 [g1235].
- Citrate [extracellular] + Succinate [cytosol] <-> Citrate [cytosol] + Succinate [extracellular]. Citrate transport via succinate antiport, encoded by g.2499.peg.3616 [g303].
- 3 H+ [extracellular] + Succinate [extracellular] -> 3 H+ [cytosol] + Succinate [cytosol]. Succintate transport via proton symport (3 H), encoded by g.2499.peg.3316 [g245] and g.2499.peg.3676 [g244].
- H+ [extracellular] + Succinate [extracellular] <-> H+ [cytosol] + Succinate [cytosol]. succinate transport via proton symport, encoded by g.2499.peg.977 [g497] or g.2499.peg.2700 [g495] or g.2499.peg.3963 [g496] or g.2499.peg.1422 [g498].
- ATP [cytosol] + H2O [cytosol] + potassium [extracellular] -> ADP [cytosol] + H+ [extracellular] + potassium [cytosol] + phosphate [cytosol]. H+/K+ gastric/non-gastric P-ATPase and ABC ATPase (EC 3.6.3.10), encoded by g.2499.peg.1833 [g638] or g.2499.peg.1912 [g639] or g.2499.peg.1919 [g640].
- potassium [extracellular] <-> potassium [cytosol]. potassium transport via uniport reversible (facilitated diffusion), encoded by g.2499.peg.1286 [g691] or g.2499.peg.3890 [g692] or g.2499.peg.1239 [g693].
- H+ [extracellular] + potassium [cytosol] -> H+ [cytosol] + potassium [extracellular]. potassium proton antiporter irreversible, encoded by g.2499.peg.946 [g694] or g.2499.peg.2074 [g695] or g.2499.peg.2627 [g696].